# Metabolic pathways - Serratia quinivorans (part 8 of 10)
KEGG pathway squ01100
Organism: Serratia quinivorans (Prokaryotes > Bacteria > Enterobacteria > Serratia)
The steps and any description are KEGG's general ones. This genome's genes are matched to them by orthology.
Only part of this genome's gene assignments is listed here.

Further reactions:
* D-Mannose <=> D-Mannose 6-phosphate. Protein N(pi)-phospho-L-histidine + D-Mannose <=> Protein histidine + D-Mannose 6-phosphate (R02630, EC 2.7.1.191). Catalysed by mannose PTS system EIIA component: E4343_19380; mannose PTS system EIIAB component: manX (E4343_01990); mannose PTS system EIIC component: E4343_01985, E4343_19390; mannose PTS system EIID component: E4343_01980.
* D-Fructose <=> D-Fructose 1-phosphate. Protein N(pi)-phospho-L-histidine + D-Fructose <=> Protein histidine + D-Fructose 1-phosphate (R03232, EC 2.7.1.202). Catalysed by fructose PTS system EIIBC or EIIC component: fruA (E4343_24650).
* alpha-D-Glucose <=> beta-D-Glucose (R01602, EC 5.1.3.3). Catalysed by aldose 1-epimerase: galM, E4343_19660.
* beta-D-Glucose <=> beta-D-Glucose 6-phosphate. ATP + beta-D-Glucose <=> ADP + beta-D-Glucose 6-phosphate (R01600, EC 2.7.1.2). Catalysed by glucokinase: E4343_23705.
* alpha-D-Glucose 6-phosphate <=> alpha-D-Glucose. Protein N(pi)-phospho-L-histidine + D-Glucose <=> Protein histidine + alpha-D-Glucose 6-phosphate (R02738, EC 2.7.1.199). Catalysed by sugar PTS system EIIA component: E4343_23450; glucose PTS system EIICB or EIICBA component: ptsG (E4343_06585); maltose/glucose PTS system EIICB component: malX (E4343_04840).
* CTP <=> CMP. CTP + H2O <=> CMP + Diphosphate (R00515, EC 3.6.1.65, 3.6.1.9, 3.6.1.-). Catalysed by nucleoside triphosphate diphosphatase: mazG; nucleoside triphosphate pyrophosphatase: E4343_18740; (d)CTP diphosphatase: E4343_02490.
* CMP <=> Cytosine. CMP + H2O <=> Cytosine + D-Ribose 5-phosphate (R00510, EC 3.2.2.10). Catalysed by pyrimidine/purine-5'-nucleotide nucleosidase: E4343_21425.
* CMP <=> Cytidine. CMP + H2O <=> Cytidine + Orthophosphate (R00511, EC 3.1.3.5). Catalysed by 5'-nucleotidase: E4343_10145; 5'/3'-nucleotidase: surE; 5'-nucleotidase / UDP-sugar diphosphatase: E4343_10710.
* Cytidine <=> Uridine. Cytidine + H2O <=> Uridine + Ammonia (R01878, EC 3.5.4.5). Catalysed by cytidine deaminase: cdd (E4343_08300), cdd (E4343_22560).
* Uridine <=> Uracil. Uridine + H2O <=> Uracil + D-Ribose (R01080, EC 3.2.2.3). Catalysed by pyrimidine-specific ribonucleoside hydrolase: rihA (E4343_10245); inosine/uridine nucleosidase: E4343_18785.
* Uracil <=> Cytosine. Cytosine + H2O <=> Uracil + Ammonia (R00974, EC 3.5.4.1). Catalysed by cytosine/creatinine deaminase: codA (E4343_17795).
* Uracil <=> Pseudouridine 5'-phosphate. Uracil + D-Ribose 5-phosphate <=> Pseudouridine 5'-phosphate + H2O (R01055, EC 4.2.1.70). Catalysed by pseudouridylate synthase: E4343_07640.
* Cytidine <=> Cytosine. Cytidine + H2O <=> Cytosine + D-Ribose (R02137, EC 3.2.2.8). Catalysed by pyrimidine-specific ribonucleoside hydrolase: rihA.
* Cytidine <=> Cytosine. Cytidine + Orthophosphate <=> Cytosine + alpha-D-Ribose 1-phosphate (R02296, EC 2.4.2.2). Catalysed by purine/pyrimidine-nucleoside phosphorylase: ppnP.
* CMP <=> Cytidine. ATP + Cytidine <=> ADP + CMP (R00513, EC 2.7.1.48). Catalysed by uridine kinase: E4343_08260.
* CMP <=> Cytidine. UTP + Cytidine <=> UDP + CMP (R00516). Catalysed by uridine kinase: E4343_08260.
* CMP <=> Cytidine. GTP + Cytidine <=> GDP + CMP (R00517, EC 2.7.1.48). Catalysed by uridine kinase: E4343_08260.
* CMP <=> Cytidine. dATP + Cytidine <=> dADP + CMP (R01548). Catalysed by uridine kinase: E4343_08260.
* CMP <=> Cytidine. dGTP + Cytidine <=> dGDP + CMP (R02091). Catalysed by uridine kinase: E4343_08260.
* CMP <=> Cytidine. dCTP + Cytidine <=> dCDP + CMP (R02371). Catalysed by uridine kinase: E4343_08260.
* CMP <=> Cytidine. dUTP + Cytidine <=> dUDP + CMP (R02372). Catalysed by uridine kinase: E4343_08260.
* CDP <=> CMP. ATP + CMP <=> ADP + CDP (R00512, EC 2.7.4.25). Catalysed by CMP/dCMP kinase: E4343_07595.
* dCTP <=> dCMP. dCTP + H2O <=> dCMP + Diphosphate (R01668, EC 3.6.1.65). Catalysed by (d)CTP diphosphatase: E4343_02490.
* dCTP <=> dUTP. dCTP + H2O <=> dUTP + Ammonia (R02325, EC 3.5.4.13). Catalysed by dCTP deaminase: E4343_08255.
* dUDP <=> dUMP. ATP + dUMP <=> ADP + dUDP (R02098, EC 2.7.4.9). Catalysed by dTMP kinase: E4343_06600.
* dUTP <=> UTP. UTP + Formate <=> dUTP + CO2 + H2O (R11635, EC 1.1.98.6). Catalysed by ribonucleoside-triphosphate reductase (formate): nrdD.
* CTP <=> dCTP. CTP + Formate <=> dCTP + CO2 + H2O (R11636, EC 1.1.98.6). Catalysed by ribonucleoside-triphosphate reductase (formate): nrdD.
* L-Serine <=> D-Serine (R00589, EC 5.1.1.10). Catalysed by amino-acid racemase: E4343_23695.
* D-Serine <=> Pyruvate. D-Serine <=> Pyruvate + Ammonia (R00221, EC 4.3.1.18). Catalysed by D-serine dehydratase: E4343_03645, E4343_13915.
* L-Serine <=> Dehydroalanine. L-Serine <=> Dehydroalanine + H2O (R00590, EC 4.3.1.17). Catalysed by L-serine dehydratase: sdaA, E4343_07975.
* L-Serine <=> L-Cysteine. L-Serine + Hydrogen sulfide <=> L-Cysteine + H2O (R00891, EC 4.2.1.22). Catalysed by cystathionine beta-synthase: E4343_07985.
* L-Serine <=> 5,10-Methylenetetrahydromethanopterin. L-Serine + 5,6,7,8-Tetrahydromethanopterin <=> 5,10-Methylenetetrahydromethanopterin + Glycine + H2O (R09099, EC 2.1.2.1). Catalysed by glycine hydroxymethyltransferase: E4343_22545.
* Chitin <=> N-Acetyl-D-glucosamine. Chitin + H2O <=> N-Acetyl-D-glucosamine + Chitin (R01206, EC 3.2.1.14). Catalysed by chitinase: E4343_02445, E4343_10150, E4343_15605, E4343_23310.
* Chitin <=> Chitobiose. Chitin + H2O <=> Chitobiose + Chitin (R02334, EC 3.2.1.14). Catalysed by chitinase: E4343_02445, E4343_10150, E4343_15605, E4343_23310.
* Chitobiose <=> N-Acetyl-D-glucosamine. Chitobiose + H2O <=> 2 N-Acetyl-D-glucosamine (R00022, EC 3.2.1.52). Catalysed by beta-N-acetylhexosaminidase: nagZ (E4343_06535); hexosaminidase: E4343_10100, E4343_13975.
* Uroporphyrinogen I <=> Coproporphyrinogen I. Uroporphyrinogen I <=> Coproporphyrinogen I + 4 CO2 (R04972, EC 4.1.1.37). Catalysed by uroporphyrinogen decarboxylase: hemE.
* Heme <=> Heme O. Heme + H2O + trans,trans-Farnesyl diphosphate <=> Heme O + Diphosphate (R07411, EC 2.5.1.141). Catalysed by heme o synthase: cyoE (E4343_11025).
* Hydroxyproline <=> L-1-Pyrroline-3-hydroxy-5-carboxylate. Hydroxyproline + NAD+ <=> L-1-Pyrroline-3-hydroxy-5-carboxylate + NADH + H+ (R03291, EC 1.5.1.2). Catalysed by pyrroline-5-carboxylate reductase: E4343_20210.
* Hydroxyproline <=> L-1-Pyrroline-3-hydroxy-5-carboxylate. Hydroxyproline + NADP+ <=> L-1-Pyrroline-3-hydroxy-5-carboxylate + NADPH + H+ (R03293, EC 1.5.1.2). Catalysed by pyrroline-5-carboxylate reductase: E4343_20210.
* alpha-D-Ribose 1-phosphate <=> D-Ribose 5-phosphate (R01057, EC 5.4.2.7). Catalysed by phosphopentomutase: deoB (E4343_13325), E4343_20345.
* UMP <=> UTP. UTP + H2O <=> UMP + Diphosphate (R00662, EC 3.6.1.9, 3.6.1.-). Catalysed by nucleoside triphosphate diphosphatase: mazG; nucleoside triphosphate pyrophosphatase: E4343_18740; UTP pyrophosphatase: E4343_19200.
* UMP <=> Uridine. UMP + H2O <=> Uridine + Orthophosphate (R00963, EC 3.1.3.5). Catalysed by 5'-nucleotidase: E4343_10145; 5'/3'-nucleotidase: surE; 5'-nucleotidase / UDP-sugar diphosphatase: E4343_10710.
* UMP <=> Uracil. UMP + Diphosphate <=> Uracil + 5-Phospho-alpha-D-ribose 1-diphosphate (R00966, EC 2.4.2.9). Catalysed by uracil phosphoribosyltransferase: E4343_07660, E4343_23065.
* UMP <=> Uridine. UTP + Uridine <=> UDP + UMP (R00967). Catalysed by uridine kinase: E4343_08260.
* UMP <=> Uridine. GTP + Uridine <=> GDP + UMP (R00968, EC 2.7.1.48). Catalysed by uridine kinase: E4343_08260.
* UMP <=> Uridine. ITP + Uridine <=> IDP + UMP (R00970). Catalysed by uridine kinase: E4343_08260.
* UMP <=> Uridine. dGTP + Uridine <=> dGDP + UMP (R01880). Catalysed by uridine kinase: E4343_08260.
* UMP <=> Uridine. dTTP + Uridine <=> dTDP + UMP (R02097). Catalysed by uridine kinase: E4343_08260.
* UMP <=> Uridine. dCTP + Uridine <=> dCDP + UMP (R02327). Catalysed by uridine kinase: E4343_08260.
* UMP <=> Uridine. dUTP + Uridine <=> dUDP + UMP (R02332). Catalysed by uridine kinase: E4343_08260.
* UMP <=> Uracil. UMP + H2O <=> Uracil + D-Ribose 5-phosphate (R12955, EC 3.2.2.10). Catalysed by pyrimidine/purine-5'-nucleotide nucleosidase: E4343_21425.
* Riboflavin <=> FMN. FMN + H2O <=> Riboflavin + Orthophosphate (R00548, EC 3.1.3.102, 3.1.3.2). Catalysed by acid phosphatase (class A): E4343_18305; FMN hydrolase / 5-amino-6-(5-phospho-D-ribitylamino)uracil phosphatase: yigB.
* Thiamin diphosphate <=> Thiamin monophosphate. Thiamin diphosphate + H2O <=> Thiamin monophosphate + Orthophosphate (R00615, EC 3.6.1.-). Catalysed by ribosome biogenesis GTPase / thiamine phosphate phosphatase: rsgA.
* Thiamin diphosphate <=> Thiamin triphosphate. Thiamin diphosphate + ADP <=> Thiamin triphosphate + AMP (R11319, EC 2.7.4.3). Catalysed by adenylate kinase: E4343_10750.
* 1-Phosphatidyl-D-myo-inositol <=> Inositol 1-phosphate. 1-Phosphatidyl-D-myo-inositol + H2O <=> Inositol 1-phosphate + 1,2-Diacyl-sn-glycerol (R03332, EC 3.1.4.3). Catalysed by phospholipase C: E4343_19765.
* Inositol 1-phosphate <=> myo-Inositol. Inositol 1-phosphate + H2O <=> myo-Inositol + Orthophosphate (R01185, EC 3.1.3.25). Catalysed by myo-inositol-1(or 4)-monophosphatase: E4343_00425, suhB.
* myo-Inositol <=> 2,4,6/3,5-Pentahydroxycyclohexanone. myo-Inositol + NAD+ <=> 2,4,6/3,5-Pentahydroxycyclohexanone + NADH + H+ (R01183, EC 1.1.1.18). Catalysed by myo-inositol 2-dehydrogenase / D-chiro-inositol 1-dehydrogenase: E4343_04220, E4343_17465.
* 2,4,6/3,5-Pentahydroxycyclohexanone <=> 3D-3,5/4-Trihydroxycyclohexane-1,2-dione. 2,4,6/3,5-Pentahydroxycyclohexanone <=> 3D-3,5/4-Trihydroxycyclohexane-1,2-dione + H2O (R02782, EC 4.2.1.44). Catalysed by inosose dehydratase: E4343_05985, iolE (E4343_17475).
* 3D-3,5/4-Trihydroxycyclohexane-1,2-dione <=> 5-Deoxy-D-glucuronate. 3D-3,5/4-Trihydroxycyclohexane-1,2-dione + H2O <=> 5-Deoxy-D-glucuronate (R08603, EC 3.7.1.22). Catalysed by 3D-(3,5/4)-trihydroxycyclohexane-1,2-dione acylhydrolase (decyclizing): iolD (E4343_17460).
* 5-Deoxy-D-glucuronate <=> 2-Deoxy-5-keto-D-gluconic acid (R08503, EC 5.3.1.30). Catalysed by 5-deoxy-glucuronate isomerase: iolB (E4343_17445).
* Menaquinone <=> Menaquinol. Menaquinone + H+ + NADH <=> Menaquinol + NAD+ (R02964, EC 1.6.5.2). Catalysed by NAD(P)H dehydrogenase (quinone): wrbA (E4343_07120), E4343_10400.
* 4-Hydroxybenzoate <=> 3,4-Dihydroxybenzoate. 4-Hydroxybenzoate + Oxygen + NADPH + H+ <=> 3,4-Dihydroxybenzoate + NADP+ + H2O (R01298, EC 1.14.13.2). Catalysed by p-hydroxybenzoate 3-monooxygenase: E4343_03690.
* 2-Polyprenyl-6-methoxyphenol <=> 2-Polyprenyl-6-methoxy-1,4-benzoquinone. 2-Polyprenyl-6-methoxyphenol + Oxygen <=> 2-Polyprenyl-6-methoxy-1,4-benzoquinone + H2O (R08773, EC 1.14.13.-). Catalysed by 2-octaprenyl-6-methoxyphenol hydroxylase: ubiH.
* 2-Polyprenyl-6-methoxy-1,4-benzoquinone <=> 2-Polyprenyl-3-methyl-6-methoxy-1,4-benzoquinone. 2-Polyprenyl-6-methoxy-1,4-benzoquinone + S-Adenosyl-L-methionine <=> 2-Polyprenyl-3-methyl-6-methoxy-1,4-benzoquinone + S-Adenosyl-L-homocysteine (R08774). Catalysed by demethylmenaquinone methyltransferase / 2-methoxy-6-polyprenyl-1,4-benzoquinol methylase: ubiE.
* 2-Polyprenyl-3-methyl-6-methoxy-1,4-benzoquinone <=> 2-Polyprenyl-3-methyl-5-hydroxy-6-methoxy-1,4-benzoquinone. 2-Polyprenyl-3-methyl-6-methoxy-1,4-benzoquinone + Reduced acceptor + Oxygen <=> 2-Polyprenyl-3-methyl-5-hydroxy-6-methoxy-1,4-benzoquinone + Acceptor + H2O (R08775, EC 1.14.13.-). Catalysed by 3-demethoxyubiquinol 3-hydroxylase: ubiF.
* Links Ubiquinol and Ubiquinone. 2 Ubiquinol + Oxygen + 4 H+ <=> 2 Ubiquinone + 2 H2O + 4 H+ (R11325, EC 7.1.1.7). Catalysed by cytochrome bd ubiquinol oxidase subunit I: E4343_01755, cydA (E4343_09905); cytochrome bd ubiquinol oxidase subunit II: cydB (E4343_01750), cydB (E4343_09900).
* Links Ubiquinol and Ubiquinone. 2 Ubiquinol + Oxygen + 8 H+ <=> 2 Ubiquinone + 2 H2O + 8 H+ (R11335, EC 7.1.1.3). Catalysed by cytochrome o ubiquinol oxidase subunit II: E4343_11005; cytochrome o ubiquinol oxidase subunit I: E4343_11010.
* L-Homocysteine <=> L-Methionine. S-Methyl-L-methionine + L-Homocysteine <=> 2 L-Methionine (R11063, EC 2.1.1.10). Catalysed by homocysteine S-methyltransferase: mmuM (E4343_23340).
* meso-2,6-Diaminoheptanedioate <=> UDP-N-acetylmuramoyl-L-alanyl-gamma-D-glutamyl-meso-2,6-diaminopimelate. ATP + UDP-N-acetylmuramoyl-L-alanyl-D-glutamate + meso-2,6-Diaminoheptanedioate <=> ADP + Orthophosphate + UDP-N-acetylmuramoyl-L-alanyl-gamma-D-glutamyl-meso-2,6-diaminopimelate (R02788, EC 6.3.2.13). Catalysed by UDP-N-acetylmuramoyl-L-alanyl-D-glutamate--2,6-diaminopimelate ligase: murE (E4343_12820).
* UDP-N-acetylmuramoyl-L-alanyl-gamma-D-glutamyl-meso-2,6-diaminopimelate <=> UDP-N-acetylmuramoyl-L-alanyl-D-glutamyl-6-carboxy-L-lysyl-D-alanyl-D-alanine. ATP + UDP-N-acetylmuramoyl-L-alanyl-gamma-D-glutamyl-meso-2,6-diaminopimelate + D-Alanyl-D-alanine <=> ADP + Orthophosphate + UDP-N-acetylmuramoyl-L-alanyl-D-glutamyl-6-carboxy-L-lysyl-D-alanyl-D-alanine (R04617, EC 6.3.2.10). Catalysed by UDP-N-acetylmuramoyl-tripeptide--D-alanyl-D-alanine ligase: murF (E4343_12815).
* UDP-N-acetylmuramoyl-L-alanyl-D-glutamyl-6-carboxy-L-lysyl-D-alanyl-D-alanine <=> Undecaprenyl-diphospho-N-acetylmuramoyl-L-alanyl-D-glutamyl-meso-2,6-diaminopimeloyl-D-alanyl-D-alanine. UDP-N-acetylmuramoyl-L-alanyl-D-glutamyl-6-carboxy-L-lysyl-D-alanyl-D-alanine + di-trans,poly-cis-Undecaprenyl phosphate <=> UMP + Undecaprenyl-diphospho-N-acetylmuramoyl-L-alanyl-D-glutamyl-meso-2,6-diaminopimeloyl-D-alanyl-D-alanine (R05630, EC 2.7.8.13). Catalysed by phospho-N-acetylmuramoyl-pentapeptide-transferase: mraY (E4343_12810).
* Undecaprenyl-diphospho-N-acetylmuramoyl-L-alanyl-D-glutamyl-meso-2,6-diaminopimeloyl-D-alanyl-D-alanine <=> Undecaprenyl-diphospho-N-acetylmuramoyl-(N-acetylglucosamine)-L-alanyl-D-glutamyl-meso-2,6-diaminopimeloyl-D-alanyl-D-alanine. Undecaprenyl-diphospho-N-acetylmuramoyl-L-alanyl-D-glutamyl-meso-2,6-diaminopimeloyl-D-alanyl-D-alanine + UDP-N-acetyl-alpha-D-glucosamine <=> Undecaprenyl-diphospho-N-acetylmuramoyl-(N-acetylglucosamine)-L-alanyl-D-glutamyl-meso-2,6-diaminopimeloyl-D-alanyl-D-alanine + UDP (R05032, EC 2.4.1.227). Catalysed by UDP-N-acetylglucosamine--N-acetylmuramyl-(pentapeptide) pyrophosphoryl-undecaprenol N-acetylglucosamine transferase: murG (E4343_12795).
* UDP-glucose <=> D-Glucose 1-phosphate. UDP-glucose + H2O <=> UMP + D-Glucose 1-phosphate (R00287, EC 3.6.1.9). Catalysed by nucleoside triphosphate diphosphatase: mazG.
* Sucrose <=> D-Glucose + D-Fructose. Sucrose + H2O <=> D-Fructose + D-Glucose (R00801, EC 3.2.1.20, 3.2.1.26). Catalysed by alpha-glucosidase: E4343_03615, E4343_22750; beta-fructofuranosidase: E4343_05795, E4343_19725.
* UDP-glucose <=> alpha,alpha'-Trehalose 6-phosphate. UDP-glucose + alpha-D-Glucose 6-phosphate <=> UDP + alpha,alpha'-Trehalose 6-phosphate (R02737, EC 2.4.1.15). Catalysed by trehalose 6-phosphate synthase: E4343_13735.
* alpha,alpha'-Trehalose 6-phosphate <=> D-Glucose. H2O + alpha,alpha'-Trehalose 6-phosphate <=> D-Glucose + D-Glucose 6-phosphate (R00837, EC 3.2.1.93). Catalysed by trehalose-6-phosphate hydrolase: treC (E4343_13995).
* UDP-glucose <=> Cellulose. UDP-glucose + Cellulose <=> UDP + Cellulose (R02889, EC 2.4.1.12). Catalysed by cellulose synthase (UDP-forming): bcsA (E4343_15550).
* Cellobiose <=> D-Glucose. Cellobiose + H2O <=> 2 D-Glucose (R00306, EC 3.2.1.21). Catalysed by beta-glucosidase: bglX.
* Cellodextrin <=> Cellobiose. Cellodextrin + (n-2) H2O <=> (n-2) D-Glucose + Cellobiose (R02887, EC 3.2.1.21). Catalysed by beta-glucosidase: bglX.
* beta-D-Glucoside <=> D-Glucose. beta-D-Glucoside + H2O <=> D-Glucose + ROH (R03527, EC 3.2.1.21). Catalysed by beta-glucosidase: bglX.
* L-Gulonate <=> D-Fructuronate. L-Gulonate + NAD+ <=> D-Fructuronate + NADH + H+ (R10848, EC 1.1.1.380). Catalysed by L-gulonate 5-dehydrogenase: E4343_22890.
* 3-Dehydro-L-gulonate <=> (4R,5S)-4,5,6-Trihydroxy-2,3-dioxohexanoate. 3-Dehydro-L-gulonate + NAD+ <=> (4R,5S)-4,5,6-Trihydroxy-2,3-dioxohexanoate + NADH + H+ (R02637, EC 1.1.1.130). Catalysed by 3-dehydro-L-gulonate 2-dehydrogenase: E4343_20725.
* 2-Dehydro-3-deoxy-L-arabinonate <=> 2,5-Dioxopentanoate. 2-Dehydro-3-deoxy-L-arabinonate <=> 2,5-Dioxopentanoate + H2O (R02278, EC 4.2.1.43). Catalysed by 2-keto-3-deoxy-L-arabinonate dehydratase: E4343_13080.
* 3-Dehydro-L-gulonate <=> (4R,5S)-4,5,6-Trihydroxy-2,3-dioxohexanoate. 3-Dehydro-L-gulonate + NADP+ <=> (4R,5S)-4,5,6-Trihydroxy-2,3-dioxohexanoate + NADPH + H+ (R02639, EC 1.1.1.130). Catalysed by 3-dehydro-L-gulonate 2-dehydrogenase: E4343_20725.
* 3-Dehydro-L-gulonate <=> 3-Dehydro-L-gulonate 6-phosphate. 3-Dehydro-L-gulonate + ATP <=> 3-Dehydro-L-gulonate 6-phosphate + ADP (R07127, EC 2.7.1.53). Catalysed by L-xylulokinase: E4343_20710.
* L-Xylulose <=> L-Xylulose 5-phosphate. ATP + L-Xylulose <=> ADP + L-Xylulose 5-phosphate (R01901, EC 2.7.1.53). Catalysed by L-xylulokinase: E4343_20710.
* L-Xylulose <=> L-Xylulose 1-phosphate. ATP + L-Xylulose <=> ADP + L-Xylulose 1-phosphate (R01902, EC 2.7.1.5). Catalysed by rhamnulokinase: rhaB (E4343_05955).
* L-Xylulose 1-phosphate <=> Glycolaldehyde. L-Xylulose 1-phosphate <=> Glycerone phosphate + Glycolaldehyde (R01785, EC 4.1.2.19). Catalysed by rhamnulose-1-phosphate aldolase: rhaD (E4343_05945).
* L-Arabinose <=> L-Ribulose (R01761, EC 5.3.1.4). Catalysed by L-arabinose isomerase: araA (E4343_04940).
* O-Succinyl-L-homoserine <=> 2-Oxobutanoate. O-Succinyl-L-homoserine + H2O <=> 2-Oxobutanoate + Succinate + Ammonia (R00999, EC 2.5.1.48). Catalysed by cystathionine gamma-synthase: metB.
* O-Succinyl-L-homoserine <=> L-Homocysteine. O-Succinyl-L-homoserine + Hydrogen sulfide <=> L-Homocysteine + Succinate (R01288, EC 2.5.1.48). Catalysed by cystathionine gamma-synthase: metB.
* Indolepyruvate <=> Indole-3-acetaldehyde. Indolepyruvate <=> Indole-3-acetaldehyde + CO2 (R01974, EC 4.1.1.74). Catalysed by indolepyruvate decarboxylase: E4343_23680.
* (Indol-3-yl)acetamide <=> Indole-3-acetate. (Indol-3-yl)acetamide + H2O <=> Indole-3-acetate + Ammonia (R03096, EC 3.5.1.4). Catalysed by amidase: E4343_17200.
* Phenylacetyl-CoA <=> Phenylacetic acid. Phenylacetyl-CoA + H2O <=> Phenylacetic acid + CoA (R09840, EC 3.1.2.-). Catalysed by acyl-CoA thioesterase: paaI (E4343_00620).
* 3-Oxoadipyl-CoA <=> 3-Oxoadipate. Succinyl-CoA + 3-Oxoadipate <=> Succinate + 3-Oxoadipyl-CoA (R02990, EC 2.8.3.6). Catalysed by 3-oxoadipate CoA-transferase, alpha subunit: E4343_00825; 3-oxoadipate CoA-transferase, beta subunit: E4343_00820.
* 3,4-Dihydroxyphenylacetaldehyde <=> 3,4-Dihydroxyphenylacetate. 3,4-Dihydroxyphenylacetaldehyde + NAD+ + H2O <=> 3,4-Dihydroxyphenylacetate + NADH + H+ (R03300, EC 1.2.1.39). Catalysed by phenylacetaldehyde dehydrogenase: E4343_11535.
* Formylanthranilate <=> Anthranilate. Formylanthranilate + H2O <=> Formate + Anthranilate (R00988, EC 3.5.1.9). Catalysed by arylformamidase: E4343_00570, E4343_04360.
* 3-Hydroxyanthranilate <=> Cinnavalininate. 2 3-Hydroxyanthranilate + 4 Oxygen <=> Cinnavalininate + 2 Superoxide + 2 Hydrogen peroxide + 2 H+ (R02670, EC 1.11.1.21, 1.11.1.6). Catalysed by catalase: E4343_24375; catalase-peroxidase: katG.
* Nicotinate D-ribonucleotide <=> Nicotinate. Nicotinate D-ribonucleotide + Diphosphate + ADP + Orthophosphate <=> Nicotinate + 5-Phospho-alpha-D-ribose 1-diphosphate + ATP + H2O + H+ (R01724, EC 6.3.4.21). Catalysed by nicotinate phosphoribosyltransferase: pncB (E4343_07475).
* Nicotinate <=> Nicotinamide. Nicotinamide + H2O <=> Nicotinate + Ammonia (R01268, EC 3.5.1.19). Catalysed by nicotinamidase/pyrazinamidase: pncA (E4343_02450).
* Nicotinate D-ribonucleotide <=> Deamino-NAD+. Deamino-NAD+ + H2O <=> AMP + Nicotinate D-ribonucleotide (R03004, EC 3.6.1.22, 3.6.1.9). Catalysed by NAD+ diphosphatase: nudC (E4343_14775); nucleoside triphosphate diphosphatase: mazG.
* Nicotinate D-ribonucleotide <=> Nicotinate D-ribonucleoside. Nicotinate D-ribonucleotide + H2O <=> Nicotinate D-ribonucleoside + Orthophosphate (R03346, EC 3.1.3.5). Catalysed by 5'-nucleotidase: E4343_10145; 5'/3'-nucleotidase: surE; 5'-nucleotidase / UDP-sugar diphosphatase: E4343_10710.
* Nicotinate D-ribonucleoside <=> Nicotinate. Nicotinate D-ribonucleoside + Orthophosphate <=> Nicotinate + alpha-D-Ribose 1-phosphate + H+ (R02295, EC 2.4.2.1). Catalysed by purine-nucleoside phosphorylase: xapA; purine-nucleoside phosphorylase: deoD.
* NAD+ <=> NADP+. ATP + NAD+ <=> ADP + NADP+ (R00104, EC 2.7.1.23). Catalysed by NAD+ kinase: nadK (E4343_22310).
* NAD+ <=> NADP+. NADPH + NAD+ <=> NADP+ + NADH (R00112, EC 1.6.1.1). Catalysed by NAD(P) transhydrogenase: E4343_16935.
* NAD+ <=> Nicotinamide. NAD+ + Histone N6-acetyl-L-lysine + H2O <=> Nicotinamide + Histone-L-lysine + O-Acetyl-ADP-ribose + H+ (R10633, EC 2.3.1.286). Catalysed by NAD-dependent protein deacetylase/lipoamidase: cobB (E4343_06115).
* NAD+ <=> Nicotinamide. NAD+ + Protein N6-acetyl-L-lysine + H2O <=> Nicotinamide + Protein lysine + O-Acetyl-ADP-ribose + H+ (R10634, EC 2.3.1.286). Catalysed by NAD-dependent protein deacetylase/lipoamidase: cobB.
* NAD+ <=> NADP+. NADPH + NAD+ + H+ <=> NADP+ + NADH + H+ (R13176, EC 7.1.1.1). Catalysed by proton-translocating NAD(P)+ transhydrogenase subunit alpha: pntA (E4343_03295); proton-translocating NAD(P)+ transhydrogenase subunit beta: pntB (E4343_03300).
* dGDP <=> dGTP. dGTP + Pyruvate <=> dGDP + Phosphoenolpyruvate (R01858, EC 2.7.1.40). Catalysed by pyruvate kinase: pyk, pykF.
* dGDP <=> dGMP. ATP + dGMP <=> ADP + dGDP (R02090, EC 2.7.4.8). Catalysed by guanylate kinase: E4343_16525.
* dCDP <=> dCMP. ATP + dCMP <=> ADP + dCDP (R01665, EC 2.7.4.25). Catalysed by CMP/dCMP kinase: E4343_07595.
* 2-(alpha-D-Mannosyl)-3-phosphoglycerate <=> 2-O-(alpha-D-Mannosyl)-D-glycerate. 2-(alpha-D-Mannosyl)-3-phosphoglycerate + H2O <=> 2-O-(alpha-D-Mannosyl)-D-glycerate + Orthophosphate (R05790, EC 3.1.3.70). Catalysed by mannosyl-3-phosphoglycerate phosphatase: E4343_04490.
* L-Galactonate <=> D-Tagaturonate. L-Galactonate + NAD+ <=> D-Tagaturonate + NADH + H+ (R12146, EC 1.1.1.414). Catalysed by L-galactonate 5-dehydrogenase: E4343_09110.
* L-Alanine <=> D-Alanine (R00401, EC 5.1.1.1). Catalysed by alanine racemase: alr (E4343_02345), alr (E4343_18545).
* Formate <=> CO2. Formate + NAD+ <=> H+ + CO2 + NADH (R00519, EC 1.17.1.9). Catalysed by formate dehydrogenase major subunit: fdnG (E4343_15850); formate dehydrogenase iron-sulfur subunit: fdxH (E4343_15845); formate dehydrogenase subunit gamma: fdoI (E4343_15840).
* Formate <=> Oxalate. Oxalate <=> Formate + CO2 (R00522, EC 4.1.1.2). Catalysed by oxalate decarboxylase: E4343_04580.
* 4-Guanidinobutanamide <=> 4-Guanidinobutanoate. 4-Guanidinobutanamide + H2O <=> 4-Guanidinobutanoate + Ammonia (R03180, EC 3.5.1.4). Catalysed by amidase: E4343_17200.
* 4-Guanidinobutanoate <=> 4-Aminobutanoate. 4-Guanidinobutanoate + H2O <=> 4-Aminobutanoate + Urea (R01990, EC 3.5.3.7). Catalysed by guanidinobutyrase: speB (E4343_08030).
* L-Arginine <=> D-Arginine (R00567, EC 5.1.1.10). Catalysed by amino-acid racemase: E4343_23695.
* Indole <=> L-Tryptophan. L-Serine + Indole <=> L-Tryptophan + H2O (R00674, EC 4.2.1.20). Catalysed by tryptophan synthase alpha chain: trpA; tryptophan synthase beta chain: trpB.
* 3-Dehydroshikimate <=> Shikimate. Shikimate + PQQ <=> 3-Dehydroshikimate + PQQH2 (R02415, EC 1.1.5.8). Catalysed by quinate dehydrogenase (quinone): E4343_04095.
* Pyridoxal phosphate <=> Pyridoxamine phosphate. Pyridoxamine phosphate + H2O + Oxygen <=> Pyridoxal phosphate + Ammonia + Hydrogen peroxide (R00277, EC 1.4.3.5). Catalysed by pyridoxamine 5'-phosphate oxidase: pdxH.
* Pyridoxamine phosphate <=> Pyridoxamine. ATP + Pyridoxamine <=> ADP + Pyridoxamine phosphate (R02493, EC 2.7.1.35). Catalysed by pyridoxine kinase: E4343_03390, pdxY.
* D-Gluconic acid <=> D-Glucono-1,5-lactone. D-Glucono-1,5-lactone + H2O <=> D-Gluconic acid (R01519, EC 3.1.1.17). Catalysed by gluconolactonase: E4343_20730.
* D-Glucono-1,5-lactone <=> D-Glucose. D-Glucose + Quinone <=> D-Glucono-1,5-lactone + Hydroquinone (R00305, EC 1.1.5.9). Catalysed by glucose dehydrogenase: E4343_04530, E4343_05775.
* D-Glucono-1,5-lactone <=> D-Glucose. D-Glucose + Ubiquinone <=> D-Glucono-1,5-lactone + Ubiquinol (R06620, EC 1.1.5.2). Catalysed by quinoprotein glucose dehydrogenase: E4343_00525.
* D-Gluconic acid <=> 6-Phospho-D-gluconate. ATP + D-Gluconic acid <=> ADP + 6-Phospho-D-gluconate (R01737, EC 2.7.1.12). Catalysed by gluconokinase: gntK (E4343_17505), gntK (E4343_18300).
* 2-Dehydro-3-deoxy-D-gluconate <=> (4S)-4,6-Dihydroxy-2,5-dioxohexanoate. 2-Dehydro-3-deoxy-D-gluconate + NAD+ <=> (4S)-4,6-Dihydroxy-2,5-dioxohexanoate + NADH + H+ (R01542, EC 1.1.1.127). Catalysed by 2-dehydro-3-deoxy-D-gluconate 5-dehydrogenase: E4343_17215.
* O-Phospho-L-serine <=> L-Cysteine. O-Phospho-L-serine + Hydrogen sulfide <=> L-Cysteine + Orthophosphate (R07274, EC 2.5.1.47). Catalysed by cysteine synthase: E4343_10925, cysK.
* Thiamine <=> 5-(2-Hydroxyethyl)-4-methylthiazole + 4-Amino-5-hydroxymethyl-2-methylpyrimidine. Thiamine + H2O <=> 4-Amino-5-hydroxymethyl-2-methylpyrimidine + 5-(2-Hydroxyethyl)-4-methylthiazole + H+ (R02133, EC 3.5.99.2). Catalysed by thiaminase (transcriptional activator TenA): tenA (E4343_00405).
* Thiamine <=> Thiamin monophosphate. ATP + Thiamine <=> ADP + Thiamin monophosphate (R02134, EC 2.7.1.89). Catalysed by thiamine kinase: E4343_06540.
* 4-Amino-5-aminomethyl-2-methylpyrimidine <=> 4-Amino-5-hydroxymethyl-2-methylpyrimidine. 4-Amino-5-aminomethyl-2-methylpyrimidine + H2O <=> 4-Amino-5-hydroxymethyl-2-methylpyrimidine + Ammonia (R09993, EC 3.5.99.2). Catalysed by thiaminase (transcriptional activator TenA): tenA.
* Thymine <=> Thymidine. Thymidine + Orthophosphate <=> Thymine + 2-Deoxy-D-ribose 1-phosphate (R01570, EC 2.4.2.2, 2.4.2.4). Catalysed by thymidine phosphorylase: deoA (E4343_13330); purine/pyrimidine-nucleoside phosphorylase: ppnP.
* Thymidine <=> dTMP. ATP + Thymidine <=> ADP + dTMP (R01567, EC 2.7.1.21). Catalysed by thymidine kinase: E4343_02570.
* dTTP <=> dTMP. dTTP + H2O <=> dTMP + Diphosphate (R11323, EC 3.6.1.9, 3.6.1.-). Catalysed by nucleoside triphosphate diphosphatase: mazG; nucleoside triphosphate pyrophosphatase: E4343_18740.
* dTMP <=> Thymine. dTMP + H2O <=> Thymine + 2-Deoxy-D-ribose 1-phosphate (R12956, EC 3.2.2.10). Catalysed by pyrimidine/purine-5'-nucleotide nucleosidase: E4343_21425.
* Thymidine <=> dTMP. dTMP + H2O <=> Thymidine + Orthophosphate (R01569, EC 3.1.3.5, 3.1.3.89). Catalysed by 5'-nucleotidase: E4343_10145; 5'/3'-nucleotidase: surE; 5'-deoxynucleotidase: E4343_24210; 5'-nucleotidase / UDP-sugar diphosphatase: E4343_10710.
* 7,8-Diaminononanoate <=> 8-Amino-7-(carboxyamino)nonanoate. 7,8-Diaminononanoate + CO2 <=> 8-Amino-7-(carboxyamino)nonanoate (R12933, EC 6.3.3.3). Catalysed by dethiobiotin synthetase: bioD.
* 3-Hydroxypimeloyl-CoA <=> 3-Oxopimeloyl-CoA. 3-Hydroxypimeloyl-CoA + NAD+ <=> 3-Oxopimeloyl-CoA + NADH + H+ (R05305, EC 1.1.1.35). Catalysed by 3-hydroxyacyl-CoA dehydrogenase / enoyl-CoA hydratase / 3-hydroxybutyryl-CoA epimerase: fadJ; 3-hydroxyacyl-CoA dehydrogenase / enoyl-CoA hydratase / 3-hydroxybutyryl-CoA epimerase / enoyl-CoA isomerase: fadB.
* 3-Oxopimeloyl-CoA <=> Glutaryl-CoA. 3-Oxopimeloyl-CoA + CoA <=> Glutaryl-CoA + Acetyl-CoA (R05586, EC 2.3.1.16). Catalysed by acetyl-CoA acyltransferase: fadA, fadI.
* Biotin <=> Biotinyl-5'-AMP. ATP + Biotin <=> Diphosphate + Biotinyl-5'-AMP (R01074, EC 6.3.4.15). Catalysed by BirA family transcriptional regulator, biotin operon repressor / biotin---[acetyl-CoA-carboxylase] ligase: birA (E4343_14895).
* Biotinyl-5'-AMP <=> Holo-[carboxylase]. Biotinyl-5'-AMP + Apo-[carboxylase] <=> AMP + Holo-[carboxylase] (R05145, EC 6.3.4.15). Catalysed by BirA family transcriptional regulator, biotin operon repressor / biotin---[acetyl-CoA-carboxylase] ligase: birA.
* (S)-Allantoin <=> (R)(-)-Allantoin (R03925, EC 5.1.99.3). Catalysed by allantoin racemase: hpxA (E4343_11920).
* Allantoate <=> (S)-Ureidoglycine. Allantoate + H2O <=> (S)-Ureidoglycine + Ammonia + CO2 (R02423, EC 3.5.3.9). Catalysed by allantoate deiminase: hpxK (E4343_11815).
* Urea <=> Urea-1-carboxylate. ATP + Urea + HCO3- <=> ADP + Orthophosphate + Urea-1-carboxylate (R00774, EC 6.3.4.6). Catalysed by urea/guanidine carboxylase: uca (E4343_09060).
* Urea-1-carboxylate <=> CO2. Urea-1-carboxylate + H2O <=> 2 CO2 + 2 Ammonia (R00005, EC 3.5.1.54). Catalysed by allophanate hydrolase: atzF (E4343_09065).
